Cysteine and methionine metabolism in an organism or community that the file does not name
Subsystem of RBC-GEM (akey7/blood-storage-in-silico), a genome-scale metabolic model of an organism or community that the file does not name. It holds 45 reactions and 31 genes.

1. Adenosylhomocysteinase (AHC), EC 3.3.1.1
   S-Adenosyl-L-homocysteine + H2O <=> Adenosine + L-Homocysteine  (cytosol)
   Genes: SAHH [AHCY]
   Rhea 21708.0; KEGG R00192; MetaNetX MNXR95492

2. L-cystathionine beta synthase (CYSTS), EC 4.2.1.22
   L-Homocysteine + L-serine => L-cystathionine + H2O  (cytosol)
   Rhea 10112.0; KEGG R01290; MetaNetX MNXR97019

3. L-cystathionine cysteine-lyase (CYSTL1)
   L-cystathionine => 2-aminobut-2-enoate + L-Cysteine  (cytosol)
   Genes: CGL [CTH]

4. Glutathione:L-cystine oxidoreductase (CYSGLTH), EC 1.8.4.4
   cystine + 2 Reduced glutathione <=> 2 L-Cysteine + Oxidized glutathione  (cytosol)
   MetaNetX MNXR97000

5. L-cysteine sulfide-lyase (deaminating; pyruvate-forming) (CYSLNET)
   L-Cysteine + H2O => H+ + Ammonium + Pyruvate + Hydrosulfide anion  (cytosol)
   Genes: CGL [CTH] or KAT1 [KYAT1]

6. Cysteine dioxygenase (CYSO), EC 1.13.11.20
   L-Cysteine + O2 => 3-Sulfino-L-alanine + H+  (cytosol)
   Rhea 20441.0; KEGG R00893; MetaNetX MNXR96993

7. Cysteine sulfinic acid decarboxylase (3SALACBOXL), EC 4.1.1.15, 4.1.1.29
   3-Sulfino-L-alanine + H+ => CO2 + hypotaurine  (cytosol)
   Rhea 16877.0; KEGG R02466; MetaNetX MNXR107527, MNXR94978

8. Hypotaurine oxidase (HYPTROX)
   2 hypotaurine + O2 => 2 taurine  (cytosol)
   MetaNetX MNXR100764

9. Cysteinesulfinic acid dehydrogenase (spontaneous) (3SALAOX)
   2 3-Sulfino-L-alanine + O2 => 2 L-cysteate  (cytosol)
   MetaNetX MNXR94979

10. L-Cysteate:2-oxoglutarate aminotransferase (LCYSTAT), EC 2.6.1.1, 2.6.1.3
   L-cysteate + 2-Oxoglutarate <=> 3-sulfopyruvate + L-Glutamate  (cytosol)
   Genes: AATC [GOT1] or AATM [GOT2]
   KEGG R02433; MetaNetX MNXR95161

11. L-sulfolactate dehydrogenase (NAD + ) (SLDx), EC 1.1.1.37
   3-sulfopyruvate + H+ + NADH <=> NAD+ + (S)-3-sulfolactate  (cytosol)
   Genes: MDHC [MDH1] or MDHM [MDH2]
   Rhea 28194.0; KEGG R05693; MetaNetX MNXR104442

12. 2-keto-4-methylthiobutyrate transamination (UNK3), EC 2.6.1.5
   2-keto-4-methylthiobutyrate + L-Glutamate => 2-Oxoglutarate + L-Methionine  (cytosol)
   Genes: AATC [GOT1]
   Rhea 25796.0; KEGG R07396; MetaNetX MNXR95923

13. 3-sulfino-alanine transaminase (3SALATA), EC 2.6.1.1
   3-Sulfino-L-alanine + 2-Oxoglutarate <=> 3-Sulfinopyruvate + L-Glutamate  (cytosol)
   Genes: AATC [GOT1]
   Rhea 70295.0; KEGG R02619

14. Nonenzymatic hydrolysis of 3-Sulfinylpyruvate (3SPYRSP), EC 3.13.1
   3-Sulfinopyruvate + H2O => H+ + Pyruvate + Sulfite  (cytosol)
   KEGG R04861; MetaNetX MNXR109172

15. Cysteine transaminase (CYSTA), EC 2.6.1.1, 2.6.1.3
   2-Oxoglutarate + L-Cysteine <=> L-Glutamate + 3-mercaptopyruvate  (cytosol)
   Genes: AATC [GOT1] or AATM [GOT2]
   Rhea 17441.0; KEGG R00895; MetaNetX MNXR96990

16. Gamma-glutamylcysteine synthetase (2-aminobutanoate) (GLU2ABUTS)
   (S)-2-Aminobutanoate + ATP + L-Glutamate => ADP + Gamma-L-glutamyl-L-alpha-aminobutyrate + H+ + Orthophosphate  (cytosol)
   Genes: GSH1 [GCLC] and GSH0 [GCLM]

17. Gamma-glutamylcyclotransferase (2-aminobutanoate) (GGLUCT2ABUT), EC 2.3.2.4
   Gamma-L-glutamyl-L-alpha-aminobutyrate => (S)-2-Aminobutanoate + 5-oxoproline  (cytosol)
   Genes: GGCT
   MetaNetX MNXR103595

18. Glutathione synthetase (Gamma-L-glutamyl-L-alpha-aminobutyrate) (GTHS2)
   ATP + Gamma-L-glutamyl-L-alpha-aminobutyrate + Glycine => ADP + H+ + Ophthalmate + Orthophosphate  (cytosol)
   Genes: GSHB [GSS]

19. Ophthalmate:glyoxylate transaminase (OPHGLXTA)
   Glyoxylate + Ophthalmate => Deaminated ophthalmate + Glycine  (cytosol)
   Genes: SERC [PSAT1] or AATC [GOT1]

20. Ophthalmate:oxaloacetate transaminase (OPHOXATA)
   Oxaloacetate + Ophthalmate => L-aspartate + Deaminated ophthalmate  (cytosol)
   Genes: SERC [PSAT1] or AATC [GOT1]

21. 3-Mercaptolactate:NAD+ oxidoreductase (MCLOR), EC 1.1.1.27
   H+ + 3-mercaptopyruvate + NADH => 3-mercaptolactate + NAD+  (cytosol)
   Genes: LDHB or (LDHA and LDHB) or LDHA
   KEGG R03104; MetaNetX MNXR107949

22. 3-mercaptopyruvate:sulfide sulfurtransferase (thioredoxin) (MCPST3)
   3-mercaptopyruvate + Thioredoxin dithiol => H+ + Pyruvate + Hydrosulfide anion + Thioredoxin disulfide  (cytosol)
   Genes: (THIO [TXN] and THTM [MPST]) or (TXD17 [TXNDC17] and THTM [MPST]) or (TXNL1 and THTM [MPST])

23. 3-mercaptopyruvate:sulfide sulfurtransferase (dihydrolipoate) (MCPST4)
   Dihydrolipoate + 3-mercaptopyruvate => H+ + Lipoate + Pyruvate + Hydrosulfide anion  (cytosol)
   Genes: THTM [MPST]

24. Reduction of lipoate via thioredoxin (DHLIPTRD)
   Lipoate + Thioredoxin dithiol => Dihydrolipoate + Thioredoxin disulfide  (cytosol)
   Genes: TXD17 [TXNDC17] or THIO [TXN] or TXNL1

25. Methionine adenosyltransferase (METAT), EC 2.5.1.6
   ATP + H2O + L-Methionine => S-Adenosyl-L-methionine + Orthophosphate + Diphosphate  (cytosol)
   Genes: METK2 [MAT2A] and MAT2B
   Rhea 21080.0; KEGG R00177; MetaNetX MNXR101407

26. Adenosylmethionine decarboxylase (ADMDC), EC 4.1.1.50
   S-Adenosyl-L-methionine + H+ => S-Adenosylmethioninamine + CO2  (cytosol)
   Rhea 15981.0; KEGG R00178; MetaNetX MNXR95455

27. Oxidation of L-methionine (METOXS)
   H2O2 + L-Methionine => H2O + L-methionine (S)-S-oxide  (cytosol)

28. L-cysteine sulfide-lyase (deaminating; pyruvate-forming) (CYSL2)
   L-Cysteine => 2-aminoprop-2-enoic acid + H+ + Hydrosulfide anion  (cytosol)
   Genes: CGL [CTH] or KAT1 [KYAT1]

29. Formation of Homocystine (LHCYSTIN)
   2 Reduced glutathione + L-homocystine <=> Oxidized glutathione + 2 L-Homocysteine  (cytosol)

30. 5-methylthioadenosine phosphorylase (MTAP), EC 2.4.2.28
   5-methylthioadenosine + Orthophosphate <=> 5-Methylthio-5-deoxy-D-ribose 1-phosphate + Adenine  (cytosol)
   Genes: MTAP
   Rhea 11852.0; KEGG R01402; MetaNetX MNXR101745

31. 5-methylthioribose-1-phosphate isomerase (MTRI), EC 5.3.1.23
   5-Methylthio-5-deoxy-D-ribose 1-phosphate <=> 5-Methylthio-5-deoxy-D-ribulose 1-phosphate  (cytosol)
   Genes: MTNA [MRI1]
   Rhea 19989.0; KEGG R04420; MetaNetX MNXR101759

32. 5-Methylthio-5-deoxy-D-ribulose 1-phosphate dehydratase (MDRPD), EC 4.2.1.109
   5-Methylthio-5-deoxy-D-ribulose 1-phosphate => 2,3-diketo-5-methylthio-1-phosphopentane + H2O  (cytosol)
   Genes: MTNB [APIP]
   Rhea 15549.0; KEGG R07392; MetaNetX MNXR101445

33. Enolase-phosphatase E1 (ENOPH), EC 3.1.3.77
   2,3-diketo-5-methylthio-1-phosphopentane + H2O => 1,2-Dihydroxy-5-(methylthio)pent-1-en-3-one + H+ + Orthophosphate  (cytosol)
   Genes: ENOPH [ENOPH1]
   Rhea 21700.0; KEGG R07395; MetaNetX MNXR126089

34. Acireductone dioxygenase [iron(II)-requiring] (ARDFE2), EC 1.13.11.54
   1,2-Dihydroxy-5-(methylthio)pent-1-en-3-one + O2 => 2-keto-4-methylthiobutyrate + Formate + H+  (cytosol)
   Genes: MTND [ADI1]
   Rhea 24504.0; KEGG R07364; MetaNetX MNXR95227
   Note: According to description of EC 3.1.3.77. Reaction can occur spontaneously under aerobic conditions. Nickel bound to the acireductone dioxygenase results in formation of formate, CO and 3-(methylsulfanyl)propanoate, while iron bound results in formate and 4-(methylsulfanyl)-2-oxobutanoate.

35. Acireductone dioxygenase (Ni2+-requiring) (ARDNI2), EC 1.13.11.53
   1,2-Dihydroxy-5-(methylthio)pent-1-en-3-one + O2 => 3-(methylsulfanyl)propanoate + Carbon monoxide + Formate + H+  (cytosol)
   Genes: MTND [ADI1]
   Rhea 14161.0; KEGG R07363; MetaNetX MNXR95228
   Note: According to description of EC 3.1.3.77. Reaction can occur spontaneously under aerobic conditions. Nickel bound to the acireductone dioxygenase results in formation of formate, CO and 3-(methylsulfanyl)propanoate, while iron bound results in formate and 4-(methylsulfanyl)-2-oxobutanoate.

36. 2-aminobutyrylglycine dipeptidase (2ABUTGLYDP)
   N-(2-aminobutanoyl)glycine + H2O => (S)-2-Aminobutanoate + Glycine  (cytosol)
   Genes: AMPL [LAP3] or PSA [NPEPPS] or CNDP2

37. 2-hydroxybutyrate:NAD+ oxidoreductase (2HBO), EC 1.1.1.27
   2-hydroxybutyrate + NAD+ <=> 2-oxobutanoate + H+ + NADH  (cytosol)
   Genes: LDHB or (LDHA and LDHB) or LDHA
   Rhea 36371.0; KEGG R01000; MetaNetX MNXR94796

38. Thioredoxin:L-cystine oxidoreductase (CYSTRDX)
   cystine + Thioredoxin dithiol => 2 L-Cysteine + Thioredoxin disulfide  (cytosol)
   Genes: TXD17 [TXNDC17] or THIO [TXN] or TXNL1

39. Thioredoxin:L-homocystine oxidoreductase (HCYSTRDX)
   L-homocystine + Thioredoxin dithiol => 2 L-Homocysteine + Thioredoxin disulfide  (cytosol)
   Genes: TXD17 [TXNDC17] or THIO [TXN] or TXNL1

40. Homoserine lyase (HSERL1)
   L-homoserine => 2-aminobut-2-enoate + H2O  (cytosol)
   Genes: KAT1 [KYAT1]

41. 2-aminoethanethiol dioxygenase (CYSAMO), EC 1.13.11.19
   Cysteamine + O2 => H+ + hypotaurine  (cytosol)
   Genes: AEDO [ADO]

42. L-cystine thiocysteine-lyase (deaminating; pyruvate-forming) (CYSIL2)
   cystine => 2-aminoprop-2-enoic acid + Thiocysteine  (cytosol)
   Genes: CGL [CTH] or KAT1 [KYAT1]

43. N-acetyl L-cysteine deaceylase (NACCYSDAC)
   H2O + N-acetyl-L-cysteine => Acetate + L-Cysteine  (cytosol)
   Genes: ACY1

44. Oxidation of L-methionyl-[protein] (METOXR)
   H2O2 + L-methionyl-[protein] => H2O + L-methionyl-(S)-S-oxide-[protein]  (cytosol)

45. peptide-methionine (S)-S-oxide reductase (PROTMSOXTRD)
   L-methionyl-(S)-S-oxide-[protein] + Thioredoxin dithiol => H2O + L-methionyl-[protein] + Thioredoxin disulfide  (cytosol)
   Genes: MSRA